One subsystem of E_coli_KTE31_388739.3_gf_def (MGXlab/DNNGIOR), a genome-scale metabolic model of an organism or community that the file does not name: 53 reactions.
The model file names no subsystems; reactions are grouped by the subsystem or pathway that their identifiers have in BiGG, VMH, KEGG or MetaCyc, so a group may be only a fragment of its pathway.

- Guanosine + Phosphate ⇌ Guanine + Ribose 1-phosphate in the cytosol. guanosine:orthophosphate ribosyltransferase (EC 2.4.2.1, 2.4.2.15), no gene assigned.
- H2O + H+ + Guanine → XAN + NH3 in the cytosol. Guanine aminohydrolase (EC 3.5.4.3), no gene assigned.
- HYXN + H2O + NAD ⇌ XAN + NADH + H+ in the cytosol. Xanthine:NAD+ oxidoreductase (EC 1.17.1.4), no gene assigned.
- Xanthosine + H2O ⇌ D-Ribose + XAN in the cytosol. Xanthosine ribohydrolase (EC 3.2.2.1, 3.2.2.8), no gene assigned.
- Adenosine + H2O ⇌ D-Ribose + Adenine in the cytosol. Adenosine ribohydrolase (EC 3.2.2.1, 3.2.2.7, 3.2.2.8), no gene assigned.
- H2O + Inosine ⇌ D-Ribose + HYXN in the cytosol. Inosine ribohydrolase (EC 3.2.2.1, 3.2.2.2, 3.2.2.8), no gene assigned.
- H2O + Guanosine ⇌ D-Ribose + Guanine in the cytosol. Guanosine ribohydrolase (EC 3.2.2.1, 3.2.2.8), no gene assigned.
- Deoxyguanosine + Phosphate ⇌ deoxyribose-1-phosphate + Guanine in the cytosol. Deoxyguanosine:orthophosphate ribosyltransferase (EC 2.4.2.1, 2.4.2.4), no gene assigned.
- PRPP + Guanine → PPi + H+ + GMP in the cytosol. GMP:pyrophosphate phosphoribosyltransferase (EC 2.4.2.22, 2.4.2.7, 2.4.2.8), no gene assigned.
- GMP + ATP + H+ ⇌ GDP + ADP in the cytosol. ATP:(d)GMP phosphotransferase (EC 2.7.4.8), no gene assigned.
- Deoxyinosine + Phosphate ⇌ HYXN + deoxyribose-1-phosphate in the cytosol. Deoxyinosine:orthophosphate ribosyltransferase (EC 2.4.2.1, 2.4.2.4), no gene assigned.
- Inosine + Phosphate ⇌ Ribose 1-phosphate + HYXN in the cytosol. inosine:orthophosphate ribosyltransferase (EC 2.4.2.1, 2.4.2.15), no gene assigned.
- Adenosine + Phosphate ⇌ Adenine + Ribose 1-phosphate in the cytosol. Adenosine:orthophosphate ribosyltransferase (EC 2.4.2.1), no gene assigned.
- H2O + NAD + XAN → Urate + NADH + H+ in the cytosol. xanthine:NAD+ oxidoreductase (EC 1.1.1.204, 1.17.1.4), no gene assigned.
- PRPP + XAN → XMP + PPi + H+ in the cytosol. XMP:pyrophosphate phosphoribosyltransferase (EC 2.4.2.22, 2.4.2.8), no gene assigned.
- H2O + NAD + IMP ⇌ NADH + H+ + XMP in the cytosol. IMP:NAD+ oxidoreductase (EC 1.1.1.205), no gene assigned.
- H2O + ATP + L-Glutamine + XMP → PPi + AMP + L-Glutamate + 3 H+ + GMP in the cytosol. Xanthosine-5'-phosphate:L-glutamine amido-ligase (AMP-forming) (EC 6.3.5.2), no gene assigned.
- ATP → cAMP + PPi + H+ in the cytosol. ATP pyrophosphate-lyase (cyclizing) (EC 4.6.1.1), no gene assigned.
- ATP + Sulfate → APS + PPi in the cytosol. ATP:sulfate adenylyltransferase (EC 2.7.7.4), no gene assigned.
- APS + ATP → 3-phosphoadenylylsulfate + ADP + H+ in the cytosol. ATP:adenylylsulfate 3'-phosphotransferase (EC 2.7.1.25), no gene assigned.
- GDP + trdrd → dGDP + H2O + trdox in the cytosol. Ribonucleotide reductase: GDP (EC 1.17.4.1), no gene assigned.
- ATP + dGDP ⇌ ADP + dGTP in the cytosol. ATP:nucleoside-diphosphate phosphatransferase (EC 2.7.4.6), no gene assigned.
- ATP + H+ + dGMP ⇌ ADP + dGDP in the cytosol. ATP:(d)GMP phosphotransferase (EC 2.7.4.12, 2.7.4.8), no gene assigned.
- dGMP + H2O → Deoxyguanosine + Phosphate in the cytosol. 2'-Deoxyguanosine 5'-monophosphate phosphohydrolase (EC 3.1.3.5), no gene assigned.
- H2O + ATP → PPi + AMP + 2 H+ in the cytosol. ATP pyrophosphohydrolase (EC 3.6.1.8), no gene assigned.
- PPi → dGTP in the cytosol. Deoxyguanosine 5'-triphosphate:DNA deoxynucleotidyltransferase (EC 2.7.7.7), no gene assigned.
- GAR + 10-Formyltetrahydrofolate ⇌ N-Formyl-GAR + H+ + Tetrahydrofolate in the cytosol. 10-Formyltetrahydrofolate:5'-phosphoribosylglycinamide (EC 2.1.2.2), no gene assigned.
- 10-Formyltetrahydrofolate + AICAR ⇌ FAICAR + Tetrahydrofolate in the cytosol. 10-Formyltetrahydrofolate:5'-phosphoribosyl-5-amino-4- (EC 2.1.2.3), no gene assigned.
- H2O + ATP + L-Glutamine + N-Formyl-GAR → ADP + Phosphate + L-Glutamate + H+ + 5'-Phosphoribosylformylglycinamidine in the cytosol. 5'-Phosphoribosylformylglycinamide:L-glutamine amido-ligase (EC 6.3.5.3), no gene assigned.
- 5'-Phosphoribosylformylglycinamidine + ATP → AIR + ADP + Phosphate + H+ in the cytosol. 2-(Formamido)-N1-(5-phosphoribosyl)acetamidine cyclo-ligase (EC 6.3.3.1), no gene assigned.
- 2',3'-Cyclic GMP + H2O → Gp + H+ in the cytosol. 2',3'-Cyclic GMP 3'-nucleotidohydrolase (EC 3.1.4.16), no gene assigned.
- dAMP + ATP + H+ ⇌ ADP + dADP in the cytosol. ATP:AMP phosphotransferase (EC 2.7.4.11, 2.7.4.3), no gene assigned.
- dADP + ATP ⇌ ADP + dATP in the cytosol. ATP:nucleoside-diphosphate phosphatransferase (EC 2.7.4.6), no gene assigned.
- Pyruvate + dATP ⇌ Phosphoenolpyruvate + H+ + dADP in the cytosol. dATP:pyruvate O2-phosphotransferase (EC 2.7.1.40), no gene assigned.
- Ureidoglycolate ⇌ Glyoxalate + Urea in the cytosol. (-)-Ureidoglycolate urea-lyase (EC 4.3.2.3), no gene assigned.
- IDP + ATP ⇌ ITP + ADP in the cytosol. ATP:nucleoside-diphosphate phosphatransferase (EC 2.7.4.6), no gene assigned.
- ITP + H2O → PPi + 2 H+ + IMP in the cytosol. Inosine 5'-triphosphate pyrophosphohydrolase (EC 3.6.1.-, 3.6.1.19, 3.6.1.8), no gene assigned.
- IMP + H2O → Inosine + Phosphate in the cytosol. Inosine 5'-monophosphate phosphohydrolase (EC 3.1.3.5, 3.1.3.99), no gene assigned.
- GTP + L-Aspartate + IMP → Adenylosuccinate + Phosphate + GDP + 2 H+ in the cytosol. IMP:L-aspartate ligase (GDP-forming) (EC 6.3.4.4), no gene assigned.
- NAD + Ureidoglycolate ⇌ Oxalurate + NADH + H+ in the cytosol. (S)-Ureidoglycolate:NAD+ oxidoreductase (EC 1.1.1.154, 1.1.1.350), no gene assigned.
- PPi → GTP in the cytosol. Guanosine 5'-triphosphate:RNA nucleotidyltransferase (DNA-directed) (EC 2.7.7.48, 2.7.7.6), no gene assigned.
- 5-phosphoribosyl-5-carboxyaminoimidazole ⇌ 5'-Phosphoribosyl-4-carboxy-5-aminoimidazole in the cytosol. 5-carboxyamino-1-(5-phospho-D-ribosyl)imidazole carboxymutase (EC 5.4.99.18), no gene assigned.
- 5'-Phosphoribosyl-4-carboxy-5-aminoimidazole + ATP + L-Aspartate → SAICAR + ADP + Phosphate + H+ in the cytosol. 1-(5-Phosphoribosyl)-5-amino-4-carboxyimidazole:L-aspartate ligase (EC 6.3.2.6), no gene assigned.
- SAICAR ⇌ AICAR + H+ + Fumarate in the cytosol. 1-(5'-Phosphoribosyl)-5-amino-4-(N-succinocarboxamide)-imidazole (EC 4.3.2.2), no gene assigned.
- ATP + GDP ⇌ ADP + GTP in the cytosol. ATP:nucleoside-diphosphate phosphatransferase (EC 2.7.4.6), no gene assigned.
- 5-Hydroxyisourate + H2O → 5-Hydroxy-2-oxo-4-ureido-2,5-dihydro-1H-imidazole-5-carboxylate + H+ in the cytosol. 5-Hydroxyisourate amidohydrolase (EC 3.5.2.17), no gene assigned.
- 5-Hydroxy-2-oxo-4-ureido-2,5-dihydro-1H-imidazole-5-carboxylate + H+ → (S)-(+)-allantoin + CO2 in the cytosol. 5-hydroxy-2-oxo-4-ureido-2,5-dihydro-1H-imidazole-5-carboxylate carboxy-lyase [(S)-allantoin-forming] (EC 4.1.1.97), no gene assigned.
- dIDP + ATP ⇌ dITP + ADP in the cytosol. ATP:nucleoside-diphosphate phosphatransferase (EC 2.7.4.6), no gene assigned.
- H2O + GTP → PPi + 2 H+ + GMP in the cytosol. Guanosine 5'-triphosphate pyrophosphohydrolase (EC 3.6.1.19, 3.6.1.8), no gene assigned.
- H2O + L-Glutamine + PRPP → 5-Phosphoribosylamine + PPi + L-Glutamate + H+ in the cytosol. 5-Phosphoribosylamine:pyrophosphate phosphoribosyltransferase (EC 2.4.2.14), no gene assigned.
- H2O + GTP → Phosphate + GDP + H+ in the cytosol. GTP phosphohydrolase (vesicle-releasing) (EC 3.6.1.15, 3.6.1.5, 3.6.5.1), no gene assigned.
- XTP + H2O → XMP + PPi + 2 H+ in the cytosol. XTP pyrophosphohydrolase (EC 3.6.1.-, 3.6.1.19, 3.6.1.66), no gene assigned.
- PPi → ATP in the cytosol. AMP polynucleotidylexotransferase (EC 2.7.7.19, 2.7.7.48, 2.7.7.6), no gene assigned.

Subsystem: Purine metabolism